One subsystem of pcm.v1 (emilpaulitz/PCM), a genome-scale metabolic model of Arabidopsis thaliana: 13 reactions and 5 genes.

1. CTP:D-tagatose 6-phosphate 1-phosphotransferase
   Cytidine triphosphate + H+, proton + D-Tagatose 6-phosphate → CDP + D-Tagatose 1,6-bisphosphate  (chloroplast)
   Genes: PFK5 or PFK4

2. UTP:D-tagatose 6-phosphate 1-phosphotransferase
   Uridine triphosphate + H+, proton + D-Tagatose 6-phosphate → Uridine diphosphate + D-Tagatose 1,6-bisphosphate  (chloroplast)
   Genes: PFK5 or PFK4

3. ITP:D-tagatose 6-phosphate 1-phosphotransferase
   ITP + D-Tagatose 6-phosphate → IDP + D-Tagatose 1,6-bisphosphate  (chloroplast)
   Genes: PFK5 or PFK4

4. lactose galactohydrolase
   H2O, water + Lactose → alpha-D-Glucose + D-Galactose  (chloroplast)
   Note: Imported from aragem model, gpr from Uniprot

5. galactosylglycerol galactohydrolase
   H2O, water + 3-beta-D-Galactosyl-sn-glycerol → Glycerol + D-Galactose  (chloroplast)
   Note: Evidence and GPR from Uniprot or BRENDA

6. 3-O-alpha-D-galactosyl-1D-myo-inositol galactohydrolase;
   H2O, water + alpha-D-Galactosyl-(1->3)-1D-myo-inositol → myo-Inositol + D-Galactose  (chloroplast)
   Note: Evidence and GPR from Uniprot or BRENDA

7. epimelibiose galactohydrolase
   H2O, water + Epimelibiose → D-Mannose + D-Galactose  (chloroplast)
   Note: Evidence and GPR from Uniprot or BRENDA

8. melibiitol galactohydrolase
   H2O, water + Melibiitol → D-Galactose + D-Sorbitol  (chloroplast)
   Note: Evidence and GPR from Uniprot or BRENDA

9. rxn03838
   H2O, water + D-Gal alpha 1->6D-Gal alpha 1->6D-Glucose → D-Galactose + Melibiose  (chloroplast)
   Note: Evidence and GPR from Uniprot or BRENDA

10. raffinose galactohydrolase
   H2O, water + Raffinose → Sucrose + D-Galactose  (chloroplast)
   Note: Evidence and GPR from Uniprot or BRENDA

11. 1-alpha-D-galactosyl-myo-inositol:sucrose 6-alpha-D-galactosyltransferase
   Sucrose + alpha-D-Galactosyl-(1->3)-1D-myo-inositol → myo-Inositol + Raffinose  (chloroplast)
   Genes: GRMZM2G127147_T03.CDS or GRMZM2G127147_T02.CDS or GRMZM2G127147_T01.CDS
   Note: Evidence and GPR from Uniprot or BRENDA

12. 1-alpha-D-galactosyl-myo-inositol:raffinose galactosyltransferase
   Raffinose + alpha-D-Galactosyl-(1->3)-1D-myo-inositol → myo-Inositol + Stachyose  (chloroplast)
   Genes: unknown gene
   Note: Evidence and GPR from Uniprot or BRENDA

13. a-galactosidase (stachyose)
   H2O, water + Stachyose → D-Galactose + Raffinose  (chloroplast)
   Note: Evidence and GPR from Uniprot or BRENDA

Genes: PFK5, PFK4, GRMZM2G127147_T03.CDS, GRMZM2G127147_T02.CDS, GRMZM2G127147_T01.CDS

Subsystem: Galactose metabolism